Riboflavin metabolism in Gardnerella vaginalis
Subsystem of 2702.104 (emmamglass/Gardnerella_Pangenome), a genome-scale metabolic model of Gardnerella vaginalis. It holds 4 reactions and 3 genes.
The model file names no subsystems; reactions are grouped by the subsystem or pathway that their identifiers have in BiGG, VMH, KEGG or MetaCyc, so a group may be only a fragment of its pathway.
Gene identifiers with a prefix, such as clt:CM240_0372, appear to be sequence matches in KEGG and can belong to other species.

1. 5-amino-6-(5-phosphoribitylamino)uracil phosphatase, EC 3.1.3.-, 3.1.3.104
   5-Amino-6--5-phosphoribitylaminouracil + H2O → 4--1-D-Ribitylamino-5-aminouracil + Phosphate  (cytosol)
   Genes: clt:CM240_0372

2. ATP:riboflavin 5'-phosphotransferase, EC 2.7.1.26
   Riboflavin + ATP ⇌ ADP + FMN  (cytosol)
   Genes: sbr:SY1_23010 or gvh:HMPREF9231_1208

3. ATP:FMN adenylyltransferase, EC 2.7.7.2
   ATP + FMN → FAD + PPi  (cytosol)
   Genes: sbr:SY1_23010 or gvh:HMPREF9231_1208

4. Fad Pyrophosphatase, EC 3.6.1.18, 3.6.1.9
   H2O + FAD → AMP + FMN + 2 H+  (cytosol)